Propanoate metabolism - Rahnella aquatilis HX2
KEGG pathway raa00640
Organism: Rahnella aquatilis HX2 (Prokaryotes > Bacteria > Enterobacteria > Rahnella)
The steps and any description are KEGG's general ones. This genome's genes are matched to them by orthology.
Class: Metabolism > Carbohydrate metabolism

Reactions
Propenoyl-CoA <=> 3-Hydroxypropionyl-CoA. 3-Hydroxypropionyl-CoA <=> Propenoyl-CoA + H2O (R03045, EC 4.2.1.17). Catalysed by 3-hydroxyacyl-CoA dehydrogenase / enoyl-CoA hydratase / 3-hydroxybutyryl-CoA epimerase: fadJ (Q7S_05775); 3-hydroxyacyl-CoA dehydrogenase / enoyl-CoA hydratase / 3-hydroxybutyryl-CoA epimerase / enoyl-CoA isomerase: fadB (Q7S_21080).
(Z)-But-2-ene-1,2,3-tricarboxylate <=> (2S,3R)-3-Hydroxybutane-1,2,3-tricarboxylate. (2S,3R)-3-Hydroxybutane-1,2,3-tricarboxylate <=> (Z)-But-2-ene-1,2,3-tricarboxylate + H2O (R04425, EC 4.2.1.99). Catalysed by aconitate hydratase 2 / 2-methylisocitrate dehydratase: Q7S_18800.
Propanoyl-CoA <=> Propionyladenylate. Propionyladenylate + CoA <=> AMP + Propanoyl-CoA (R00926, EC 6.2.1.1). Catalysed by acetyl-CoA synthetase: Q7S_01925.
Propionyladenylate <=> Propanoate. ATP + Propanoate <=> Diphosphate + Propionyladenylate (R01354, EC 6.2.1.1). Catalysed by acetyl-CoA synthetase: Q7S_01925.
Propanoyl phosphate <=> Propanoyl-CoA. Propanoyl-CoA + Orthophosphate <=> Propanoyl phosphate + CoA (R00921, EC 2.3.1.8). Catalysed by phosphate acetyltransferase: Q7S_06005.
2-Oxobutanoate <=> Propanoyl-CoA. 2-Oxobutanoate + CoA <=> Propanoyl-CoA + Formate (R06987, EC 2.3.1.54). Catalysed by formate C-acetyltransferase: Q7S_07260.
Enzyme N6-(dihydrolipoyl)lysine => Enzyme N6-(lipoyl)lysine. Enzyme N6-(dihydrolipoyl)lysine + NAD+ <=> Enzyme N6-(lipoyl)lysine + NADH + H+ (R07618, EC 1.8.1.4). Catalysed by dihydrolipoyl dehydrogenase: Q7S_18855.
Propanoate <=> Propanoyl phosphate. ATP + Propanoate <=> ADP + Propanoyl phosphate (R01353, EC 2.7.2.1). Catalysed by acetate kinase: Q7S_06010.
Propenoyl-CoA => Propanoyl-CoA. Propanoyl-CoA + NADP+ <=> Propenoyl-CoA + NADPH + H+ (R00919, EC 1.3.1.-). Catalysed by acrylyl-CoA reductase (NADPH): Q7S_09140.
beta-Alanine <=> 3-Oxopropanoate. beta-Alanine + 2-Oxoglutarate <=> 3-Oxopropanoate + L-Glutamate (R00908, EC 2.6.1.19). Catalysed by 4-aminobutyrate aminotransferase: Q7S_24201.
Acetyl-CoA => Malonyl-CoA. ATP + Acetyl-CoA + HCO3- <=> ADP + Orthophosphate + Malonyl-CoA (R00742, EC 6.4.1.2). Catalysed by acetyl-CoA carboxylase, biotin carboxylase subunit: Q7S_20430; acetyl-CoA carboxylase carboxyl transferase subunit alpha: Q7S_04145; acetyl-CoA carboxylase carboxyl transferase subunit beta: Q7S_05900; acetyl-CoA carboxylase biotin carboxyl carrier protein: Q7S_20425.
Succinate <=> Succinyl-CoA. ATP + Succinate + CoA <=> ADP + Orthophosphate + Succinyl-CoA (R00405, EC 6.2.1.5). Catalysed by succinyl-CoA synthetase alpha subunit: Q7S_15870; succinyl-CoA synthetase beta subunit: sucC (Q7S_15875).
2-Hydroxybutanoic acid <=> 2-Oxobutanoate. 2-Hydroxybutanoic acid + NAD+ <=> 2-Oxobutanoate + NADH + H+ (R01000, EC 1.1.1.27). Catalysed by L-lactate dehydrogenase: Q7S_16365.
Glycerone phosphate => Methylglyoxal. Glycerone phosphate <=> Methylglyoxal + Orthophosphate (R01016, EC 4.2.3.3). Catalysed by methylglyoxal synthase: mgsA (Q7S_07525).
Hydroxyacetone => Propane-1,2-diol. Propane-1,2-diol + NAD+ <=> Hydroxyacetone + NADH + H+ (R10717, EC 1.1.1.6). Catalysed by glycerol dehydrogenase: gldA (Q7S_09860).
(S)-Lactaldehyde <=> Methylglyoxal. (S)-Lactaldehyde + NAD+ <=> Methylglyoxal + NADH + H+ (R10715, EC 1.1.1.6). Catalysed by glycerol dehydrogenase: gldA.
